Pathway: alpha-Linolenic acid metabolism - Campylobacter jejuni subsp. jejuni YH001
KEGG pathway cjy00592
Organism: Campylobacter jejuni subsp. jejuni YH001 (Prokaryotes > Bacteria > Campylobacterota > Campylobacter)
Derived from the reference map by orthology, which does not show that the pathway is active here.
Class: Metabolism > Lipid metabolism

[Reactions]
Phosphatidylcholine => (9Z,12Z,15Z)-Octadecatrienoic acid. Phosphatidylcholine + H2O <=> 1-Acyl-sn-glycero-3-phosphocholine + (9Z,12Z,15Z)-Octadecatrienoic acid (R07859, EC 3.1.1.4). Catalysed by phospholipase A1/A2: pldA (QZ67_01487).
Phosphatidylcholine => (9Z,12Z,15Z)-Octadecatrienoic acid. Phosphatidylcholine + H2O <=> 2-Acyl-sn-glycero-3-phosphocholine + (9Z,12Z,15Z)-Octadecatrienoic acid (R07860, EC 3.1.1.32). Catalysed by phospholipase A1/A2: pldA.
